ARGSYN-SUCC-PWY in Serinicoccus marinus
Subsystem of Serinicoccus-marinus (paromita98/RECONSTRUCTION-OF-GENOME-SCALE-METABOLIC-MODEL), a genome-scale metabolic model of Serinicoccus marinus. It holds 5 reactions and 5 genes.

1. hydrogen-carbonate:L-glutamine amido-ligase (ADP-forming, carbamate-phosphorylating), EC 6.3.5.5, 2.7.2.9
   H2O + 2 ATP + L-Glutamine + H2CO3 -> Phosphate + 2 H+ + 2 ADP + L-Glutamate + Carbamoylphosphate  (cytosol)
   Genes: NZ_CP043808_1_1851350_1847982 and NZ_CP043808_1_1852488_1851361

2. N2-succinyl-L-ornithine:2-oxoglutarate 5-aminotransferase, EC 2.6.1.81
   2-Oxoglutarate + N2-Succinyl-L-ornithine <-> L-Glutamate + N-Succinyl-L-glutamate 5-semialdehyde  (cytosol)
   Genes: NZ_CP043808_1_1075387_1076643

3. L-Citrulline:L-aspartate ligase (AMP-forming), EC 6.3.4.5
   ATP + L-Aspartate + Citrulline -> PPi + 2 H+ + AMP + L-Argininosuccinate  (cytosol)
   Genes: NZ_CP043808_1_2533774_2532284

4. 2-(Nomega-L-arginino)succinate arginine-lyase (fumarate-forming), EC 4.3.2.1
   L-Argininosuccinate <-> Fumarate + L-Arginine  (cytosol)
   Genes: NZ_CP043808_1_1896987_1896046

5. rxn07456, EC 6.3.5.5, 2.7.2.9
   NH3 + 2 ATP + H2CO3 -> Phosphate + 2 H+ + 2 ADP + Carbamoylphosphate  (cytosol)
   Genes: NZ_CP043808_1_1851350_1847982 and NZ_CP043808_1_1852488_1851361

Genes: NZ_CP043808_1_1851350_1847982, NZ_CP043808_1_1852488_1851361, NZ_CP043808_1_1896987_1896046, NZ_CP043808_1_2533774_2532284, NZ_CP043808_1_1075387_1076643